Metabolic pathways - Lutra lutra (Eurasian river otter) (part 3 of 15)
KEGG pathway llv01100
Organism: Lutra lutra (Eurasian river otter) (Eukaryotes > Animals > Mammals > Carnivora)
The steps and any description are KEGG's general ones. This genome's genes are matched to them by orthology.

GPI-anchor biosynthesis, core oligosaccharide (module M00065, complete in this genome)
7) (GlcN)1 (Ino(acyl)-P)1 (Man)2 (EtN)1 (P)1 <=> (GlcN)1 (Ino(acyl)-P)1 (Man)3 (EtN)1 (P)1. Dolichyl phosphate D-mannose + G00148 <=> Dolichyl phosphate + G00149 (R05922, EC 2.4.1.-). Catalysed by GPI mannosyltransferase 3: PIGB (125105087).
8) (GlcN)1 (Ino(acyl)-P)1 (Man)3 (EtN)1 (P)1 <=> (GlcN)1 (Ino(acyl)-P)1 (Man)3 (EtN)2 (P)2. Phosphatidylethanolamine + G00149 <=> 1,2-Diacyl-sn-glycerol + G13044 (R08107, EC 2.7.-.-). Catalysed by GPI ethanolamine phosphate transferase 2/3 subunit F: PIGF (125108557); GPI ethanolamine phosphate transferase 3 subunit O: PIGO (125083615).
9) (GlcN)1 (Ino(acyl)-P)1 (Man)3 (EtN)2 (P)2 <=> (GlcN)1 (Ino(acyl)-P)1 (Man)3 (EtN)3 (P)3. Phosphatidylethanolamine + G13044 <=> 1,2-Diacyl-sn-glycerol + G13152 (R12702, EC 2.7.-.-). Catalysed by GPI ethanolamine phosphate transferase 2/3 subunit F: PIGF; ethanolamine phosphate transferase 2 subunit G: PIGG (125093431).

Gluconeogenesis, oxaloacetate => fructose-6P (module M00003, complete in this genome)
1) Oxaloacetate <=> Phosphoenolpyruvate. GTP + Oxaloacetate <=> GDP + Phosphoenolpyruvate + CO2 (R00431, EC 4.1.1.32). Catalysed by phosphoenolpyruvate carboxykinase (GTP): PCK2 (125104311), PCK1 (125109569). Alternatively: ITP + Oxaloacetate <=> IDP + Phosphoenolpyruvate + CO2 (R00726, EC 4.1.1.32). Catalysed by phosphoenolpyruvate carboxykinase (GTP): PCK2, PCK1.
2) Phosphoenolpyruvate <=> 2-Phospho-D-glycerate. Reaction R00658 (ENO3, ENO1, ENO2, ENO4), as in step 9 of module M00001.
3) 2-Phospho-D-glycerate <=> 3-Phospho-D-glycerate. Reaction R01518 (PGAM2, PGAM1, BPGM), as in step 8 of module M00001.
4) 3-Phospho-D-glycerate <=> 3-Phospho-D-glyceroyl phosphate. Reaction R01512 (PGK1, PGK2), as in step 7 of module M00001.
5) 3-Phospho-D-glyceroyl phosphate <=> D-Glyceraldehyde 3-phosphate. Reaction R01061 (125081106, 125086419, 125089352, 125093083, 125095618, 125105222, 125105344, GAPDH, GAPDHS), as in step 6 of module M00001.
6) D-Glyceraldehyde 3-phosphate <=> Glycerone phosphate. Reaction R01015 (TPI1), as in step 5 of module M00001.
7) Glycerone phosphate + D-Glyceraldehyde 3-phosphate <=> D-Fructose 1,6-bisphosphate. Reaction R01068 (ALDOB, ALDOC, ALDOA), as in step 4 of module M00001.
8) D-Fructose 1,6-bisphosphate <=> D-Fructose 6-phosphate. D-Fructose 1,6-bisphosphate + H2O <=> D-Fructose 6-phosphate + Orthophosphate (R00762, EC 3.1.3.11). Catalysed by fructose-1,6-bisphosphatase I: FBP1 (125083640), FBP2 (125083850).

Glucuronate pathway (uronate pathway) (module M00014, complete in this genome)
1) UDP-glucose <=> UDP-glucuronate. UDP-glucose + H2O + 2 NAD+ <=> UDP-glucuronate + 2 NADH + 2 H+ (R00286, EC 1.1.1.22). Catalysed by UDPglucose 6-dehydrogenase: UGDH (125093653).
2) UDP-glucuronate <=> beta-D-Glucuronoside. UDP-glucuronate + ROH <=> UDP + beta-D-Glucuronoside (R01383, EC 2.4.1.17). Catalysed by glucuronosyltransferase: 125093784, 125093785, 125095234.
3) beta-D-Glucuronoside <=> D-Glucuronate. H2O + beta-D-Glucuronoside <=> D-Glucuronate + Alcohol (R01478, EC 3.2.1.31). Catalysed by beta-glucuronidase: GUSB (125090150); klotho: KL (125096295).
4) D-Glucuronate <=> L-Gulonate. L-Gulonate + NADP+ <=> D-Glucuronate + NADPH + H+ (R01481, EC 1.1.1.2). Catalysed by alcohol dehydrogenase (NADP+): AKR1A1 (125098752).
5) L-Gulonate <=> 3-Dehydro-L-gulonate. L-Gulonate + NAD+ <=> 3-Dehydro-L-gulonate + NADH + H+ (R02640, EC 1.1.1.45). Catalysed by L-gulonate 3-dehydrogenase: CRYL1 (125096155).
6) 3-Dehydro-L-gulonate <=> L-Xylulose. 3-Dehydro-L-gulonate <=> L-Xylulose + CO2 (R01905, EC 4.1.1.34). Catalysed by dehydro-L-gulonate decarboxylase: BKGD (125078850).
7) L-Xylulose <=> Xylitol. Xylitol + NADP+ <=> L-Xylulose + NADPH + H+ (R01904, EC 1.1.1.10). Catalysed by L-xylulose reductase: DCXR (125088006).
8) Xylitol <=> D-Xylulose. Xylitol + NAD+ <=> D-Xylulose + NADH + H+ (R01896, EC 1.1.1.14). Catalysed by L-iditol 2-dehydrogenase: SORD (125104763).
9) D-Xylulose <=> D-Xylulose 5-phosphate. ATP + D-Xylulose <=> ADP + D-Xylulose 5-phosphate (R01639, EC 2.7.1.17). Catalysed by xylulokinase: XYLB (125106383).

N-glycan biosynthesis, complex type (module M00075, complete in this genome)
1) (GlcNAc)3 (Man)5 (Asn)1 <=> (GlcNAc)3 (Man)3 (Asn)1. G00013 + 2 H2O <=> G00014 + 2 alpha-D-Mannose (R05984, EC 3.2.1.114). Catalysed by alpha-mannosidase II: MAN2A1 (125099905), MAN2A2 (125104118).
2) (GlcNAc)3 (Man)3 (Asn)1 <=> (GlcNAc)4 (Man)3 (Asn)1. UDP-N-acetyl-D-glucosamine + G00014 <=> UDP + G00015 (R05985, EC 2.4.1.143). Catalysed by alpha-1,6-mannosyl-glycoprotein beta-1,2-N-acetylglucosaminyltransferase: MGAT2 (125103714).
3) (GlcNAc)4 (Man)3 (Asn)1 <=> (GlcNAc)5 (Man)3 (Asn)1. UDP-N-acetyl-D-glucosamine + G00015 <=> UDP + G00019 (R05986, EC 2.4.1.144). Catalysed by beta-1,4-mannosyl-glycoprotein beta-1,4-N-acetylglucosaminyltransferase: MGAT3 (125106335).
4) From the product of step 2: (GlcNAc)4 (Man)3 (Asn)1 <=> (GlcNAc)5 (Man)3 (Asn)1. UDP-N-acetyl-D-glucosamine + G00015 <=> UDP + G00020 (R05987, EC 2.4.1.145). Catalysed by alpha-1,3-mannosylglycoprotein beta-1,4-N-acetylglucosaminyltransferase A/B: MGAT4D (125093418), MGAT4B (125100226), MGAT4A (125108759).
5) (GlcNAc)5 (Man)3 (Asn)1 <=> (GlcNAc)6 (Man)3 (Asn)1. UDP-N-acetyl-D-glucosamine + G00020 <=> UDP + G00021 (R05991, EC 2.4.1.155). Catalysed by alpha-1,3(6)-mannosylglycoprotein beta-1,6-N-acetyl-glucosaminyltransferase: MGAT5 (125095948); mannosyl alpha-1,6-glycoprotein beta-1,6-N-acetyl-glucosaminyltransferase, isozyme B: MGAT5B (125087923).
6) (GlcNAc)6 (Man)3 (Asn)1 <=> (GlcNAc)7 (Man)3 (Asn)1. UDP-N-acetyl-D-glucosamine + G00021 <=> UDP + G00022 (R05992, EC 2.4.1.201). Catalysed by alpha-1,3-mannosylglycoprotein beta-1,4-N-acetylglucosaminyltransferase C: MGAT4C (125107947).
7) From the product of step 2: (GlcNAc)4 (Man)3 (Asn)1 <=> Core fucose. GDP-L-fucose + G00015 <=> GDP + Core fucose (R05988, EC 2.4.1.68). Catalysed by glycoprotein 6-alpha-L-fucosyltransferase: FUT8 (125104213).
8) Core fucose <=> (Gal)2 (GlcNAc)4 (LFuc)1 (Man)3 (Asn)1. 2 UDP-D-galactose + Core fucose <=> 2 UDP + G00017 (R05989, EC 2.4.1.38). Catalysed by beta-1,4-galactosyltransferase 1: B4GALT1 (125083661); beta-1,4-galactosyltransferase 2: B4GALT2 (125098178); beta-1,4-galactosyltransferase 3: B4GALT3 (125085767).
9) (Gal)2 (GlcNAc)4 (LFuc)1 (Man)3 (Asn)1 <=> DS 3. 2 CMP-N-acetylneuraminate + G00017 <=> 2 CMP + DS 3 (R05990, EC 2.4.3.1). Catalysed by beta-galactoside alpha-2,6-sialyltransferase (sialyltransferase 1): ST6GAL1 (125101930).

Adenine ribonucleotide degradation, AMP => Urate (module M00958, complete in this genome)
1) AMP <=> IMP. AMP + H2O <=> IMP + Ammonia (R00181, EC 3.5.4.6). Catalysed by AMP deaminase: AMPD3 (125079575), AMPD2 (125097763), AMPD1 (125097984).
2) IMP <=> Inosine. IMP + H2O <=> Inosine + Orthophosphate (R01126, EC 3.1.3.5). Catalysed by 5'-nucleotidase: NT5C2 (125085192), NT5C (125087220), NT5M (125087972), NT5C1A (125098447), NT5C1B (125109524); 5'-nucleotidase: NT5E (125101745).
3) From the substrate of step 1: AMP <=> Adenosine. AMP + H2O <=> Adenosine + Orthophosphate (R00183, EC 3.1.3.5). Catalysed by 5'-nucleotidase: NT5C2, NT5C, NT5M, NT5C1A, NT5C1B; 5'-nucleotidase: NT5E.
4) Adenosine <=> Inosine. Adenosine + H2O <=> Inosine + Ammonia (R01560, EC 3.5.4.4). Catalysed by adenosine deaminase: ADA (125108716); purine-nucleoside/S-methyl-5'-thioadenosine phosphorylase / adenosine deaminase: LACC1 (125096474); adenosine deaminase CECR1: ADA2 (125107431).
5) Inosine <=> Hypoxanthine. Inosine + Orthophosphate <=> Hypoxanthine + alpha-D-Ribose 1-phosphate (R01863, EC 2.4.2.1). Catalysed by purine-nucleoside phosphorylase: PNP (125103917); purine-nucleoside/S-methyl-5'-thioadenosine phosphorylase / adenosine deaminase: LACC1.
6) Hypoxanthine <=> Xanthine. Hypoxanthine + NAD+ + H2O <=> Xanthine + NADH + H+ (R01768, EC 1.17.1.4). Catalysed by xanthine dehydrogenase/oxidase: XDH (125108404). Alternatively: Hypoxanthine + Oxygen + H2O <=> Xanthine + Hydrogen peroxide (R01769, EC 1.17.3.2). Catalysed by xanthine dehydrogenase/oxidase: XDH.
7) Xanthine <=> Urate. Xanthine + NAD+ + H2O <=> Urate + NADH + H+ (R02103, EC 1.17.1.4). Catalysed by xanthine dehydrogenase/oxidase: XDH. Alternatively: Xanthine + H2O + Oxygen <=> Urate + Hydrogen peroxide (R02107, EC 1.17.3.2). Catalysed by xanthine dehydrogenase/oxidase: XDH.

Deoxyribonucleotide biosynthesis, ADP/GDP/CDP/UDP => dATP/dGTP/dCTP/dUTP (module M00053, complete in this genome)
1) ADP <=> dADP. dADP + Thioredoxin disulfide + H2O <=> Thioredoxin + ADP (R02017, EC 1.17.4.1). Catalysed by ribonucleoside-diphosphate reductase subunit M1: RRM1 (125078953); ribonucleoside-diphosphate reductase subunit M2: 125094748, RRM2B (125098538), RRM2 (125108725).
2) dADP <=> dATP. ATP + dADP <=> ADP + dATP (R01137, EC 2.7.4.6). Catalysed by nucleoside-diphosphate kinase: NME6 (125080817), NME7 (125085443), NME2 (125087455), NME1 (125087456), NME4 (125091065), 125093598, 125095999; adenylate/nucleoside-diphosphate kinase: AK9 (125102460).
3) New starting compound: GDP <=> dGDP. dGDP + Thioredoxin disulfide + H2O <=> GDP + Thioredoxin (R02019, EC 1.17.4.1). Catalysed by ribonucleoside-diphosphate reductase subunit M1: RRM1; ribonucleoside-diphosphate reductase subunit M2: 125094748, RRM2B, RRM2.
4) dGDP <=> dGTP. ATP + dGDP <=> ADP + dGTP (R01857, EC 2.7.4.6). Catalysed by nucleoside-diphosphate kinase: NME6, NME7, NME2, NME1, NME4, 125093598, 125095999; adenylate/nucleoside-diphosphate kinase: AK9.
5) New starting compound: CDP <=> dCDP. dCDP + Thioredoxin disulfide + H2O <=> Thioredoxin + CDP (R02024, EC 1.17.4.1). Catalysed by ribonucleoside-diphosphate reductase subunit M1: RRM1; ribonucleoside-diphosphate reductase subunit M2: 125094748, RRM2B, RRM2.
6) dCDP <=> dCTP. ATP + dCDP <=> ADP + dCTP (R02326, EC 2.7.4.6). Catalysed by nucleoside-diphosphate kinase: NME6, NME7, NME2, NME1, NME4, 125093598, 125095999; adenylate/nucleoside-diphosphate kinase: AK9.
7) New starting compound: UDP <=> dUDP. dUDP + Thioredoxin disulfide + H2O <=> Thioredoxin + UDP (R02018, EC 1.17.4.1). Catalysed by ribonucleoside-diphosphate reductase subunit M1: RRM1; ribonucleoside-diphosphate reductase subunit M2: 125094748, RRM2B, RRM2.
8) dUDP <=> dUTP. ATP + dUDP <=> ADP + dUTP (R02331, EC 2.7.4.6). Catalysed by nucleoside-diphosphate kinase: NME6, NME7, NME2, NME1, NME4, 125093598, 125095999; adenylate/nucleoside-diphosphate kinase: AK9.

Heparan sulfate degradation (module M00078, complete in this genome)
1) Heparan sulfate <=> (GlcA)2 (GlcN)1 (GlcNAc)1 (LIdoA)1 (S)4. Heparan sulfate + H2O <=> Heparan sulfate + G13034 (R07811, EC 3.2.1.166, 3.2.1.-). Catalysed by heparanase: HPSE (125093934); heparanase 2: HPSE2 (125084992).
2) (GlcA)2 (GlcN)1 (GlcNAc)1 (LIdoA)1 (S)4 <=> (GlcA)2 (GlcN)1 (GlcNAc)1 (LIdoA)1 (S)3. G13034 + H2O <=> G13035 + Sulfate (R07812, EC 3.1.6.13). Catalysed by iduronate 2-sulfatase: IDS (125091730).
3) (GlcA)2 (GlcN)1 (GlcNAc)1 (LIdoA)1 (S)3 <=> (GlcA)2 (GlcN)1 (GlcNAc)1 (S)3. G13035 + H2O <=> G13036 + L-Iduronic acid (R07813, EC 3.2.1.76). Catalysed by L-iduronidase: IDUA (125093445).
4) (GlcA)2 (GlcN)1 (GlcNAc)1 (S)3 <=> (GlcA)2 (GlcN)1 (GlcNAc)1 (S)2. G13036 + H2O <=> G13037 + Sulfate (R07814, EC 3.10.1.1). Catalysed by N-sulfoglucosamine sulfohydrolase: SGSH (125087170).
5) (GlcA)2 (GlcN)1 (GlcNAc)1 (S)2 <=> (GlcA)2 (GlcNAc)2 (S)2. Acetyl-CoA + G13037 <=> CoA + G13038 (R07815, EC 2.3.1.78). Catalysed by heparan-alpha-glucosaminide N-acetyltransferase: HGSNAT (125092816).
6) (GlcA)2 (GlcNAc)2 (S)2 <=> (GlcA)2 (GlcNAc)1 (S)2. G13038 + H2O <=> G13039 + N-Acetyl-D-glucosamine (R07816, EC 3.2.1.50). Catalysed by alpha-N-acetylglucosaminidase: NAGLU (125087634).
7) (GlcA)2 (GlcNAc)1 (S)2 <=> (GlcA)2 (GlcNAc)1 (S)1. Reaction R07817. No gene is listed for this step.
8) (GlcA)2 (GlcNAc)1 (S)1 <=> (GlcA)1 (GlcNAc)1 (S)1. G13040 + H2O <=> G09660 + D-Glucuronate (R07818, EC 3.2.1.31). Catalysed by beta-glucuronidase: GUSB.
9) (GlcA)1 (GlcNAc)1 (S)1 <=> (GlcA)1 (GlcNAc)1. G09660 + H2O <=> G02632 + Sulfate (R07819, EC 3.1.6.14). Catalysed by N-acetylglucosamine-6-sulfatase: GNS (125106019).

beta-Oxidation, peroxisome, VLCFA (module M00861, complete in this genome)
1) (6Z,9Z,12Z,15Z,18Z,21Z)-Tetracosahexaenoyl-CoA => (2E,6Z,9Z,12Z,15Z,18Z,21Z)-Tetracosaheptaenoyl-CoA. (6Z,9Z,12Z,15Z,18Z,21Z)-Tetracosahexaenoyl-CoA + Oxygen <=> (2E,6Z,9Z,12Z,15Z,18Z,21Z)-Tetracosaheptaenoyl-CoA + Hydrogen peroxide (R07934, EC 1.3.3.6). Catalysed by acyl-CoA oxidase: ACOX1, ACOX3.
2) (2E,6Z,9Z,12Z,15Z,18Z,21Z)-Tetracosaheptaenoyl-CoA => (3R,6Z,9Z,12Z,15Z,18Z,21Z)-3-Hydroxytetracosahexaenoyl-CoA. (3R,6Z,9Z,12Z,15Z,18Z,21Z)-3-Hydroxytetracosahexaenoyl-CoA <=> (2E,6Z,9Z,12Z,15Z,18Z,21Z)-Tetracosaheptaenoyl-CoA + H2O (R07935, EC 4.2.1.119). Catalysed by (3R)-3-hydroxyacyl-CoA dehydrogenase / 3a,7a,12a-trihydroxy-5b-cholest-24-enoyl-CoA hydratase / enoyl-CoA hydratase 2: HSD17B4 (125100000).
3) (3R,6Z,9Z,12Z,15Z,18Z,21Z)-3-Hydroxytetracosahexaenoyl-CoA => (6Z,9Z,12Z,15Z,18Z,21Z)-3-Oxotetracosahexaenoyl-CoA. (3R,6Z,9Z,12Z,15Z,18Z,21Z)-3-Hydroxytetracosahexaenoyl-CoA + NAD+ <=> (6Z,9Z,12Z,15Z,18Z,21Z)-3-Oxotetracosahexaenoyl-CoA + NADH + H+ (R07936, EC 1.1.1.-). Catalysed by (3R)-3-hydroxyacyl-CoA dehydrogenase / 3a,7a,12a-trihydroxy-5b-cholest-24-enoyl-CoA hydratase / enoyl-CoA hydratase 2: HSD17B4.
4) (6Z,9Z,12Z,15Z,18Z,21Z)-3-Oxotetracosahexaenoyl-CoA => (4Z,7Z,10Z,13Z,16Z,19Z)-Docosahexaenoyl-CoA. (4Z,7Z,10Z,13Z,16Z,19Z)-Docosahexaenoyl-CoA + Acetyl-CoA <=> CoA + (6Z,9Z,12Z,15Z,18Z,21Z)-3-Oxotetracosahexaenoyl-CoA (R07937, EC 2.3.1.16, 2.3.1.176). Catalysed by acetyl-CoA acyltransferase 1: ACAA1; sterol carrier protein 2: SCP2 (125097930).
5) New starting compound: (6Z,9Z,12Z,15Z,18Z)-Tetracosapentaenoyl-CoA => (2E,6Z,9Z,12Z,15Z,18Z)-Tetracosahexaenoyl-CoA. (6Z,9Z,12Z,15Z,18Z)-Tetracosapentaenoyl-CoA + Oxygen <=> (2E,6Z,9Z,12Z,15Z,18Z)-Tetracosahexaenoyl-CoA + Hydrogen peroxide (R07950, EC 1.3.3.6). Catalysed by acyl-CoA oxidase: ACOX1, ACOX3.
6) (2E,6Z,9Z,12Z,15Z,18Z)-Tetracosahexaenoyl-CoA => (3R,6Z,9Z,12Z,15Z,18Z)-3-Hydroxytetracosapentaenoyl-CoA. (3R,6Z,9Z,12Z,15Z,18Z)-3-Hydroxytetracosapentaenoyl-CoA <=> (2E,6Z,9Z,12Z,15Z,18Z)-Tetracosahexaenoyl-CoA + H2O (R07951, EC 4.2.1.119). Catalysed by (3R)-3-hydroxyacyl-CoA dehydrogenase / 3a,7a,12a-trihydroxy-5b-cholest-24-enoyl-CoA hydratase / enoyl-CoA hydratase 2: HSD17B4.
7) (3R,6Z,9Z,12Z,15Z,18Z)-3-Hydroxytetracosapentaenoyl-CoA => (6Z,9Z,12Z,15Z,18Z)-3-Oxotetracosapentaenoyl-CoA. (3R,6Z,9Z,12Z,15Z,18Z)-3-Hydroxytetracosapentaenoyl-CoA + NAD+ <=> (6Z,9Z,12Z,15Z,18Z)-3-Oxotetracosapentaenoyl-CoA + NADH + H+ (R07952, EC 1.1.1.-). Catalysed by (3R)-3-hydroxyacyl-CoA dehydrogenase / 3a,7a,12a-trihydroxy-5b-cholest-24-enoyl-CoA hydratase / enoyl-CoA hydratase 2: HSD17B4.
8) (6Z,9Z,12Z,15Z,18Z)-3-Oxotetracosapentaenoyl-CoA => (4Z,7Z,10Z,13Z,16Z)-Docosapentaenoyl-CoA. (4Z,7Z,10Z,13Z,16Z)-Docosapentaenoyl-CoA + Acetyl-CoA <=> CoA + (6Z,9Z,12Z,15Z,18Z)-3-Oxotetracosapentaenoyl-CoA (R07953, EC 2.3.1.16, 2.3.1.176). Catalysed by acetyl-CoA acyltransferase 1: ACAA1; sterol carrier protein 2: SCP2.

Heme biosynthesis, animals and fungi, glycine => heme (module M00868, complete in this genome)
1) Glycine <=> 5-Aminolevulinate. Succinyl-CoA + Glycine <=> 5-Aminolevulinate + CoA + CO2 (R00830, EC 2.3.1.37). Catalysed by 5-aminolevulinate synthase: ALAS1 (125079182).
2) 5-Aminolevulinate <=> Porphobilinogen. 2 5-Aminolevulinate <=> Porphobilinogen + 2 H2O (R00036, EC 4.2.1.24). Catalysed by porphobilinogen synthase: ALAD (125083295).
3) Porphobilinogen <=> Hydroxymethylbilane. 4 Porphobilinogen + H2O <=> Hydroxymethylbilane + 4 Ammonia (R00084, EC 2.5.1.61). Catalysed by hydroxymethylbilane synthase: HMBS (125110279).
4) Hydroxymethylbilane <=> Uroporphyrinogen III. Hydroxymethylbilane <=> Uroporphyrinogen III + H2O (R03165, EC 4.2.1.75). Catalysed by uroporphyrinogen-III synthase: UROS (125084942).
5) Uroporphyrinogen III <=> Coproporphyrinogen III. Uroporphyrinogen III <=> Coproporphyrinogen III + 4 CO2 (R03197, EC 4.1.1.37). Catalysed by uroporphyrinogen decarboxylase: UROD (125097154).
6) Coproporphyrinogen III <=> Protoporphyrinogen IX. Coproporphyrinogen III + Oxygen <=> Protoporphyrinogen IX + 2 CO2 + 2 H2O (R03220, EC 1.3.3.3). Catalysed by coproporphyrinogen III oxidase: CPOX (125096124).
7) Protoporphyrinogen IX <=> Protoporphyrin. Protoporphyrinogen IX + 3 Oxygen <=> Protoporphyrin + 3 Hydrogen peroxide (R03222, EC 1.3.3.4). Catalysed by protoporphyrinogen/coproporphyrinogen III oxidase: PPOX (125085765).
8) Protoporphyrin <=> Heme. Protoporphyrin + Fe2+ <=> Heme + 2 H+ (R00310, EC 4.98.1.1). Catalysed by protoporphyrin/coproporphyrin ferrochelatase: FECH (125082259).

beta-Oxidation, peroxisome, tri/dihydroxycholestanoyl-CoA => choloyl/chenodeoxycholoyl-CoA (module M00862, complete in this genome)
1) (25S)-3alpha,7alpha,12alpha-Trihydroxy-5beta-cholestan-26-oyl-CoA <=> (24E)-3alpha,7alpha,12alpha-Trihydroxy-5beta-cholest-24-enoyl-CoA. (25S)-3alpha,7alpha,12alpha-Trihydroxy-5beta-cholestan-26-oyl-CoA + Acceptor <=> (24E)-3alpha,7alpha,12alpha-Trihydroxy-5beta-cholest-24-enoyl-CoA + Reduced acceptor (R08735, EC 1.17.99.3). Catalysed by 3alpha,7alpha,12alpha-trihydroxy-5beta-cholestanoyl-CoA 24-hydroxylase: ACOX2 (125078328).
2) (24E)-3alpha,7alpha,12alpha-Trihydroxy-5beta-cholest-24-enoyl-CoA <=> (24R,25R)-3alpha,7alpha,12alpha,24-Tetrahydroxy-5beta-cholestanoyl-CoA. (24R,25R)-3alpha,7alpha,12alpha,24-Tetrahydroxy-5beta-cholestanoyl-CoA <=> (24E)-3alpha,7alpha,12alpha-Trihydroxy-5beta-cholest-24-enoyl-CoA + H2O (R04813, EC 4.2.1.107). Catalysed by (3R)-3-hydroxyacyl-CoA dehydrogenase / 3a,7a,12a-trihydroxy-5b-cholest-24-enoyl-CoA hydratase / enoyl-CoA hydratase 2: HSD17B4.
3) (24R,25R)-3alpha,7alpha,12alpha,24-Tetrahydroxy-5beta-cholestanoyl-CoA <=> 3alpha,7alpha,12alpha-Trihydroxy-5beta-24-oxocholestanoyl-CoA. (24R,25R)-3alpha,7alpha,12alpha,24-Tetrahydroxy-5beta-cholestanoyl-CoA + NAD+ <=> 3alpha,7alpha,12alpha-Trihydroxy-5beta-24-oxocholestanoyl-CoA + NADH + H+ (R04812, EC 1.1.1.-). Catalysed by (3R)-3-hydroxyacyl-CoA dehydrogenase / 3a,7a,12a-trihydroxy-5b-cholest-24-enoyl-CoA hydratase / enoyl-CoA hydratase 2: HSD17B4.
4) 3alpha,7alpha,12alpha-Trihydroxy-5beta-24-oxocholestanoyl-CoA <=> Choloyl-CoA. Propanoyl-CoA + Choloyl-CoA <=> CoA + 3alpha,7alpha,12alpha-Trihydroxy-5beta-24-oxocholestanoyl-CoA (R03719, EC 2.3.1.176). Catalysed by sterol carrier protein 2: SCP2.
5) New starting compound: (25S)-3alpha,7alpha-Dihydroxy-5beta-cholestanoyl-CoA <=> (24E)-3alpha,7alpha-Dihydroxy-5beta-cholest-24-enoyl-CoA. (25S)-3alpha,7alpha-Dihydroxy-5beta-cholestanoyl-CoA + Acceptor <=> (24E)-3alpha,7alpha-Dihydroxy-5beta-cholest-24-enoyl-CoA + Reduced acceptor (R08740, EC 1.17.99.3). Catalysed by 3alpha,7alpha,12alpha-trihydroxy-5beta-cholestanoyl-CoA 24-hydroxylase: ACOX2.
6) (24E)-3alpha,7alpha-Dihydroxy-5beta-cholest-24-enoyl-CoA <=> (24R,25R)-3alpha,7alpha,24-Trihydroxy-5beta-cholestanoyl-CoA. (24E)-3alpha,7alpha-Dihydroxy-5beta-cholest-24-enoyl-CoA + H2O <=> (24R,25R)-3alpha,7alpha,24-Trihydroxy-5beta-cholestanoyl-CoA (R04809, EC 4.2.1.107). Catalysed by (3R)-3-hydroxyacyl-CoA dehydrogenase / 3a,7a,12a-trihydroxy-5b-cholest-24-enoyl-CoA hydratase / enoyl-CoA hydratase 2: HSD17B4.
7) (24R,25R)-3alpha,7alpha,24-Trihydroxy-5beta-cholestanoyl-CoA <=> 3alpha,7alpha-Dihydroxy-5beta-24-oxocholestanoyl-CoA. (24R,25R)-3alpha,7alpha,24-Trihydroxy-5beta-cholestanoyl-CoA + NAD+ <=> 3alpha,7alpha-Dihydroxy-5beta-24-oxocholestanoyl-CoA + NADH + H+ (R04810, EC 1.1.1.-). Catalysed by (3R)-3-hydroxyacyl-CoA dehydrogenase / 3a,7a,12a-trihydroxy-5b-cholest-24-enoyl-CoA hydratase / enoyl-CoA hydratase 2: HSD17B4.
8) 3alpha,7alpha-Dihydroxy-5beta-24-oxocholestanoyl-CoA <=> Chenodeoxycholoyl-CoA. Propanoyl-CoA + Chenodeoxycholoyl-CoA <=> CoA + 3alpha,7alpha-Dihydroxy-5beta-24-oxocholestanoyl-CoA (R04811, EC 2.3.1.176). Catalysed by sterol carrier protein 2: SCP2.

NAD biosynthesis, tryptophan => quinolinate => NAD (module M00912, complete in this genome)
1) L-Tryptophan <=> L-Formylkynurenine. L-Tryptophan + Oxygen <=> L-Formylkynurenine (R00678, EC 1.13.11.11, 1.13.11.52). Catalysed by tryptophan 2,3-dioxygenase: TDO2 (125093108); indoleamine 2,3-dioxygenase: IDO1 (125092781), IDO2 (125092782).
2) L-Formylkynurenine <=> L-Kynurenine. L-Formylkynurenine + H2O <=> Formate + L-Kynurenine (R01959, EC 3.5.1.9). Catalysed by arylformamidase: AFMID (125086884).
3) L-Kynurenine <=> 3-Hydroxy-L-kynurenine. L-Kynurenine + Oxygen + NADPH + H+ <=> 3-Hydroxy-L-kynurenine + NADP+ + H2O (R01960, EC 1.14.13.9). Catalysed by kynurenine 3-monooxygenase: KMO (125085490).
4) 3-Hydroxy-L-kynurenine <=> 3-Hydroxyanthranilate. 3-Hydroxy-L-kynurenine + H2O <=> 3-Hydroxyanthranilate + L-Alanine (R02668, EC 3.7.1.3). Catalysed by kynureninase: KYNU (125095895).
5) 3-Hydroxyanthranilate <=> 2-Amino-3-carboxymuconate semialdehyde. 3-Hydroxyanthranilate + Oxygen <=> 2-Amino-3-carboxymuconate semialdehyde (R02665, EC 1.13.11.6). Catalysed by 3-hydroxyanthranilate 3,4-dioxygenase: HAAO (125108943).
6) 2-Amino-3-carboxymuconate semialdehyde <=> Quinolinate. Quinolinate + H2O <=> 2-Amino-3-carboxymuconate semialdehyde (R04293). Non-enzymatic.
7) Quinolinate <=> Nicotinate D-ribonucleotide. Nicotinate D-ribonucleotide + Diphosphate + CO2 <=> Quinolinate + 5-Phospho-alpha-D-ribose 1-diphosphate (R03348, EC 2.4.2.19). Catalysed by nicotinate-nucleotide pyrophosphorylase (carboxylating): QPRT (125090947).
8) Nicotinate D-ribonucleotide <=> Deamino-NAD+. ATP + Nicotinate D-ribonucleotide <=> Diphosphate + Deamino-NAD+ (R03005, EC 2.7.7.1, 2.7.7.18). Catalysed by nicotinamide mononucleotide adenylyltransferase: NMNAT2 (125086394), NMNAT1 (125097138), NMNAT3 (125103799).
9) Deamino-NAD+ <=> NAD+. ATP + Deamino-NAD+ + L-Glutamine + H2O <=> AMP + Diphosphate + NAD+ + L-Glutamate (R00257, EC 6.3.5.1). Catalysed by NAD+ synthase (glutamine-hydrolysing): NADSYN1 (125110313).

C19-Steroid hormone biosynthesis (androgen backdoor pathway), pregnenolone => androsterone => dihydrotestosterone (module M00977, complete in this genome)
1) Pregnenolone <=> 17alpha-Hydroxypregnenolone. Pregnenolone + [Reduced NADPH---hemoprotein reductase] + Oxygen <=> 17alpha-Hydroxypregnenolone + [Oxidized NADPH---hemoprotein reductase] + H2O (R03783, EC 1.14.14.19). Catalysed by steroid 17alpha-monooxygenase / 17alpha-hydroxyprogesterone deacetylase: 125084794.
2) 17alpha-Hydroxypregnenolone <=> 17alpha-Hydroxyprogesterone. 17alpha-Hydroxypregnenolone + NAD+ <=> 17alpha-Hydroxyprogesterone + NADH + H+ (R03327, EC 1.1.1.145, 5.3.3.1). Catalysed by 3beta-hydroxy-Delta5-steroid dehydrogenase / steroid Delta-isomerase: 125099255.
3) 17alpha-Hydroxyprogesterone <=> 5alpha-Pregnan-17alpha-ol-3,20-dione. 5alpha-Pregnan-17alpha-ol-3,20-dione + NADP+ <=> 17alpha-Hydroxyprogesterone + NADPH + H+ (R13215, EC 1.3.1.22). Catalysed by 3-oxo-5-alpha-steroid 4-dehydrogenase 1: SRD5A1 (125101327).
4) 5alpha-Pregnan-17alpha-ol-3,20-dione <=> 5alpha-Pregnane-3alpha,17alpha-diol-20-one. 5alpha-Pregnan-17alpha-ol-3,20-dione + NADH + H+ <=> 5alpha-Pregnane-3alpha,17alpha-diol-20-one + NAD+ (R13216, EC 1.1.1.239). Catalysed by 17beta-estradiol 17-dehydrogenase / all-trans-retinol dehydrogenase (NAD+) / 3alpha(17beta)-hydroxysteroid dehydrogenase (NAD+): HSD17B6 (125106172).
5) 5alpha-Pregnane-3alpha,17alpha-diol-20-one <=> Androsterone. 5alpha-Pregnane-3alpha,17alpha-diol-20-one + [Reduced NADPH---hemoprotein reductase] + Oxygen <=> Androsterone + Acetate + [Oxidized NADPH---hemoprotein reductase] + H2O (R13218, EC 1.14.14.32). Catalysed by steroid 17alpha-monooxygenase / 17alpha-hydroxyprogesterone deacetylase: 125084794.
6) Androsterone <=> Androstan-3alpha,17beta-diol. Androstan-3alpha,17beta-diol + NAD+ <=> Androsterone + NADH + H+ (R13039, EC 1.1.1.51, 1.1.1.-). Catalysed by aldo-keto reductase family 1 member C3: 125107753; hydroxysteroid 17beta dehydrogenase 11: HSD17B11 (125093151). Alternatively: Androsterone + NADPH + H+ <=> Androstan-3alpha,17beta-diol + NADP+ (R13219, EC 1.1.1.51, 1.1.1.64). Catalysed by aldo-keto reductase family 1 member C3: 125107753; testosterone 17beta-dehydrogenase (NADP+): HSD17B3 (125084041).
7) Androstan-3alpha,17beta-diol <=> Dihydrotestosterone. Androstan-3alpha,17beta-diol + NAD+ <=> Dihydrotestosterone + NADH + H+ (R04330, EC 1.1.1.239, 1.1.1.-). Catalysed by 17beta-estradiol 17-dehydrogenase / all-trans-retinol dehydrogenase (NAD+) / 3alpha(17beta)-hydroxysteroid dehydrogenase (NAD+): HSD17B6; 11-cis-retinol dehydrogenase / 3alpha-hydroxysteroid dehydrogenase: RDH5 (125107375); retinol dehydrogenase / 3alpha-hydroxysteroid dehydrogenase: DHRS9 (125095852).

Ubiquinone biosynthesis, eukaryotes, 4-hydroxybenzoate + polyprenyl-PP => ubiquinone (module M00128, complete in this genome)
1) 4-Hydroxybenzoate + all-trans-Polyprenyl diphosphate <=> 4-Hydroxy-3-polyprenylbenzoate. all-trans-Polyprenyl diphosphate + 4-Hydroxybenzoate <=> 4-Hydroxy-3-polyprenylbenzoate + Diphosphate (R05000, EC 2.5.1.39). Catalysed by 4-hydroxybenzoate polyprenyltransferase: COQ2 (125093935).
2) 4-Hydroxy-3-polyprenylbenzoate <=> 3,4-Dihydroxy-5-polyprenylbenzoate. 4-Hydroxy-3-polyprenylbenzoate + 2 Reduced [2Fe-2S] ferredoxin + Oxygen + 2 H+ <=> 3,4-Dihydroxy-5-polyprenylbenzoate + 2 Oxidized [2Fe-2S] ferredoxin + H2O (R08770, EC 1.14.15.45). Catalysed by 4-hydroxy-3-polyprenylbenzoate 5-hydroxylase / 2-methoxy-6-polyprenylphenol 4-hydroxylase: COQ6 (125104996).
3) 3,4-Dihydroxy-5-polyprenylbenzoate <=> 3-Methoxy-4-hydroxy-5-polyprenylbenzoate. 3,4-Dihydroxy-5-polyprenylbenzoate + S-Adenosyl-L-methionine <=> 3-Methoxy-4-hydroxy-5-polyprenylbenzoate + S-Adenosyl-L-homocysteine (R08771, EC 2.1.1.114). Catalysed by polyprenyldihydroxybenzoate methyltransferase / 3-demethylubiquinol 3-O-methyltransferase: COQ3 (125103306).
4) 3-Methoxy-4-hydroxy-5-polyprenylbenzoate <=> 2-Polyprenyl-6-methoxyphenol. 3-Methoxy-4-hydroxy-5-polyprenylbenzoate <=> 2-Polyprenyl-6-methoxyphenol + CO2 (R08772, EC 4.1.1.130). Catalysed by 4-hydroxy-3-methoxy-5-polyprenylbenzoate decarboxylase: COQ4 (125083505).
5) 2-Polyprenyl-6-methoxyphenol <=> 2-Methoxy-6-all-trans-polyprenyl-1,4-benzoquinol. 2-Polyprenyl-6-methoxyphenol + 2 Reduced [2Fe-2S] ferredoxin + Oxygen + 2 H+ <=> 2-Methoxy-6-all-trans-polyprenyl-1,4-benzoquinol + 2 Oxidized [2Fe-2S] ferredoxin + H2O (R13426, EC 1.14.15.46). Catalysed by 4-hydroxy-3-polyprenylbenzoate 5-hydroxylase / 2-methoxy-6-polyprenylphenol 4-hydroxylase: COQ6.
6) 2-Methoxy-6-all-trans-polyprenyl-1,4-benzoquinol <=> 5-Methoxy-2-methyl-3-(all-trans-polyprenyl)benzene-1,4-diol. S-Adenosyl-L-methionine + 2-Methoxy-6-all-trans-polyprenyl-1,4-benzoquinol <=> S-Adenosyl-L-homocysteine + 5-Methoxy-2-methyl-3-(all-trans-polyprenyl)benzene-1,4-diol (R09737, EC 2.1.1.201). Catalysed by 2-methoxy-6-polyprenyl-1,4-benzoquinol methylase: COQ5 (125082467).
7) 5-Methoxy-2-methyl-3-(all-trans-polyprenyl)benzene-1,4-diol => 2-Polyprenyl-3-methyl-6-methoxy-1,4-benzoquinone. Reaction R13456. No gene is listed for this step.
8) 2-Polyprenyl-3-methyl-6-methoxy-1,4-benzoquinone <=> 2-Polyprenyl-3-methyl-5-hydroxy-6-methoxy-1,4-benzoquinone. 2-Polyprenyl-3-methyl-6-methoxy-1,4-benzoquinone + NADH + Oxygen <=> 2-Polyprenyl-3-methyl-5-hydroxy-6-methoxy-1,4-benzoquinone + NAD+ + H2O (R13408, EC 1.14.13.253). Catalysed by 3-demethoxyubiquinone 3-hydroxylase (NADH): COQ7 (125091099).
9) 2-Polyprenyl-3-methyl-5-hydroxy-6-methoxy-1,4-benzoquinone <=> Ubiquinone. 2-Polyprenyl-3-methyl-5-hydroxy-6-methoxy-1,4-benzoquinone + S-Adenosyl-L-methionine <=> Ubiquinone + S-Adenosyl-L-homocysteine (R08781, EC 2.1.1.64). Catalysed by polyprenyldihydroxybenzoate methyltransferase / 3-demethylubiquinol 3-O-methyltransferase: COQ3.

Ascorbate biosynthesis, animals, glucose-1P => ascorbate (module M00129, complete in this genome)
1) D-Glucose 1-phosphate <=> UDP-glucose. UTP + D-Glucose 1-phosphate <=> Diphosphate + UDP-glucose (R00289, EC 2.7.7.9). Catalysed by UTP--glucose-1-phosphate uridylyltransferase: UGP2 (125109472).
2) UDP-glucose <=> UDP-glucuronate. Reaction R00286 (UGDH), as in step 1 of module M00014.
3) UDP-glucuronate <=> beta-D-Glucuronoside. Reaction R01383 (125093784, 125093785, 125095234), as in step 2 of module M00014.
